Pathway: C5-Branched dibasic acid metabolism - Streptococcus agalactiae A909 (serotype Ia)
KEGG pathway sak00660
Organism: Streptococcus agalactiae A909 (serotype Ia) (Prokaryotes > Bacteria > Bacilli > Streptococcus)
Genes are placed on KEGG's reference pathway by orthology. The organism may not use every step.
Class: Metabolism > Carbohydrate metabolism

## Reactions
Pyruvate => (S)-2-Acetolactate. (S)-2-Acetolactate + CO2 <=> 2 Pyruvate (R00226, EC 2.2.1.6). Catalysed by acetolactate synthase I/II/III large subunit: budB (SAK_1279).
(S)-2-Acetolactate => (R)-Acetoin. (S)-2-Acetolactate <=> (R)-Acetoin + CO2 (R02948, EC 4.1.1.5). Catalysed by acetolactate decarboxylase: budA (SAK_1278).
